Cardiolipin Biosynthesis CL(i-12:0/a-25:0/i-19:0/i-19:0) (SMP0050984, PW051892)

Organism: Homo sapiens
Category: Disease

Summary:
Cardiolipin (CL) is an important component of the inner mitochondrial membrane where it constitutes about 20% of the total lipid composition. It is essential for the optimal function of numerous enzymes that are involved in mitochondrial energy metabolism. (Wikipedia) Cardiolipin biosynthesis occurs mainly in the mitochondria, but there also exists an alternative synthesis route for CDP-diacylglycerol that takes place in the endoplasmic reticulum. This second route may supplement this pathway. All membrane-localized enzymes are coloured dark green in the image. First, dihydroxyacetone phosphate (or glycerone phosphate) from glycolysis is used by the cytosolic enzyme glycerol-3-phosphate dehydrogenase [NAD(+)] to synthesize sn-glycerol 3-phosphate. Second, the mitochondrial outer membrane enzyme glycerol-3-phosphate acyltransferase esterifies an acyl-group to the sn-1 position of sn-glycerol 3-phosphate to form 1-acyl-sn-glycerol 3-phosphate (lysophosphatidic acid or LPA). Third, the enzyme 1-acyl-sn-glycerol-3-phosphate acyltransferase converts LPA into phosphatidic acid (PA or 1,2-diacyl-sn-glycerol 3-phosphate) by esterifying an acyl-group to the sn-2 position of the glycerol backbone. PA is then transferred to the inner mitochondrial membrane to continue cardiolipin synthesis. Fourth, magnesium-dependent phosphatidate cytidylyltransferase catalyzes the conversion of PA into CDP-diacylglycerol. Fifth, CDP-diacylglycerol--glycerol-3-phosphate 3-phosphatidyltransferase synthesizes phosphatidylglycerophosphate (PGP). Sixth, phosphatidylglycerophosphatase and protein-tyrosine phosphatase dephosphorylates PGP to form phosphatidylglycerol (PG). Last, cardiolipin synthase catalyzes the synthesis of cardiolipin by transferring a phosphatidyl group from a second CDP-diacylglycerol to PG. It requires a divalent metal cation cofactor. Newly synthesized cardiolipins undergo remodeling, a process carried out by the enzyme tafazzin. A mutated tafazzin gene disrupts this post-synthetic remodeling and causes Barth syndrome (BTHS), an X-linked human disease (PMID: 16973164). BTHS patients seem to lack acyl specificity and consequently, many potential cardiolipin species can exist (PMID: 16226238).

Steps:
1. NADH + Dihydroxyacetone phosphate + Hydrogen Ion => NAD + Glycerol 3-phosphate; catalysed by Glycerol-3-phosphate dehydrogenase [NAD(+)], cytoplasmic (GPD1)
2. Isododecanoyl-CoA + Glycerol 3-phosphate => Coenzyme A + LPA(i-12:0/0:0); catalysed by Glycerol-3-phosphate acyltransferase 1, mitochondrial (GPAM)
3. LPA(i-12:0/0:0) + Anteisopentacosanoyl-CoA => Coenzyme A + PA(i-12:0/a-25:0); catalysed by 1-acyl-sn-glycerol-3-phosphate acyltransferase epsilon (AGPAT5)
4. PA(i-12:0/a-25:0) + Cytidine triphosphate => CDP-DG(i-12:0/a-25:0) + Pyrophosphate; catalysed by Phosphatidate cytidylyltransferase 2 (CDS2); EC 2.7.7.41
5. CDP-DG(i-12:0/a-25:0) + Glycerol 3-phosphate => Cytidine monophosphate + PGP(i-12:0/a-25:0); catalysed by CDP-diacylglycerol--glycerol-3-phosphate 3-phosphatidyltransferase, mitochondrial (PGS1); EC 2.7.8.5
6. Water + PGP(i-12:0/a-25:0) => PG(i-12:0/a-25:0) + Phosphate; catalysed by Phosphatidylglycerophosphatase and protein-tyrosine phosphatase 1 (PTPMT1)
7. PG(i-12:0/a-25:0) + CDP-DG(i-19:0/i-19:0) => Cytidine monophosphate + CL(i-12:0/a-25:0/i-19:0/i-19:0); catalysed by Cardiolipin synthase (CRLS1)

Linked pathways:
Glycolysis via Dihydroxyacetone phosphate

Proteins:
Phosphatidate cytidylyltransferase 2 (CDS2, O95674); Cardiolipin synthase (CRLS1, Q9UJA2); CDP-diacylglycerol--glycerol-3-phosphate 3-phosphatidyltransferase, mitochondrial (PGS1, Q32NB8); Glycerol-3-phosphate acyltransferase 1, mitochondrial (GPAM, Q9HCL2); Glycerol-3-phosphate dehydrogenase [NAD(+)], cytoplasmic (GPD1, P21695); Phosphatidylglycerophosphatase and protein-tyrosine phosphatase 1 (PTPMT1, Q8WUK0); 1-acyl-sn-glycerol-3-phosphate acyltransferase epsilon (AGPAT5, Q9NUQ2)

Metabolites:
Anteisopentacosanoyl-CoA; CDP-DG(i-12:0/a-25:0); CDP-DG(i-19:0/i-19:0); CL(i-12:0/a-25:0/i-19:0/i-19:0); Coenzyme A; Cytidine monophosphate; Cytidine triphosphate; Dihydroxyacetone phosphate; Glycerol 3-phosphate; Hydrogen Ion; Isododecanoyl-CoA; LPA(i-12:0/0:0); NAD; NADH; PA(i-12:0/a-25:0); PG(i-12:0/a-25:0); PGP(i-12:0/a-25:0); Phosphate; Pyrophosphate; Water

References:
PMID 16678169, PMID 21173190, PMID 22409430, PMID 18238778, PMID 16460752, PMID 24549054, PMID 7772607, PMID 14702039, PMID 17974005